One subsystem of Pseudomonas_citronellolis_P3B5_SEED_model (roschlec/phdproject), a genome-scale metabolic model of Pseudomonas citronellolis: 9 reactions and 9 genes.
The model file names no subsystems; reactions are grouped by the subsystem or pathway that their identifiers have in BiGG, VMH, KEGG or MetaCyc, so a group may be only a fragment of its pathway.

1. D ribulose 5 phosphate formate lyase L 3 4 dihydroxybutan 2 one 4 phosphate forming, EC 4.1.99.12
   D-Ribulose5-phosphate → Formate + H+ + 3-4-dihydroxy-2-butanone4-phosphate  (cytosol_0)
   Genes: (fig|53408.12.peg.394 or fig|53408.12.peg.865) and (fig|53408.12.peg.871 or fig|53408.12.peg.394 or fig|53408.12.peg.865)

2. 5 amino 6 D ribitylaminouracil butanedionetransferase, EC 2.5.1.78
   4--1-D-Ribitylamino-5-aminouracil + 3-4-dihydroxy-2-butanone4-phosphate ⇌ 2 H2O + Phosphate + H+ + 6-7-Dimethyl-8--1-D-ribityllumazine  (cytosol_0)
   Genes: fig|53408.12.peg.866

3. 6 7 Dimethyl 8 1 D ribityllumazine 6 7 dimethyl 8 1 D ribityllumazine 2 3 butanediyltransferase, EC 2.5.1.9
   H+ + 2 6-7-Dimethyl-8--1-D-ribityllumazine → Riboflavin + 4--1-D-Ribitylamino-5-aminouracil  (cytosol_0)
   Genes: fig|53408.12.peg.864

4. ATP:riboflavin 5'-phosphotransferase, EC 2.7.1.26
   ATP + Riboflavin ⇌ ADP + FMN + H+  (cytosol_0)
   Genes: fig|53408.12.peg.1039 and fig|53408.12.peg.1039

5. ATP:FMN adenylyltransferase, EC 2.7.7.2
   ATP + FMN → PPi + FAD  (cytosol_0)
   Genes: fig|53408.12.peg.1039 and fig|53408.12.peg.1039

6. GTP 7 8 8 9 dihydrolase diphosphate forming, EC 3.5.4.25
   3 H2O + GTP → PPi + Formate + 3 H+ + 2,5-Diamino-6-(5'-phosphoribosylamino)-4-pyrimidineone  (cytosol_0)
   Genes: fig|53408.12.peg.871 or fig|53408.12.peg.865 or fig|53408.12.peg.394

7. 2 5 Diamino 6 hydroxy 4 5 phosphoribosylamino pyrimidine 2 aminohydrolase, EC 3.5.4.26
   H2O + H+ + 2,5-Diamino-6-(5'-phosphoribosylamino)-4-pyrimidineone → NH3 + 5-Amino-6--5-phosphoribosylaminouracil  (cytosol_0)
   Genes: (fig|53408.12.peg.863 and fig|53408.12.peg.863) or (fig|53408.12.peg.6141 or fig|53408.12.peg.2409)

8. 5-amino-6-(5-phosphoribitylamino)uracil:NADP+ 1'-oxidoreductase, EC 1.1.1.193
   NADP + 5-Amino-6--5-phosphoribitylaminouracil ⇌ NADPH + H+ + 5-Amino-6--5-phosphoribosylaminouracil  (cytosol_0)
   Genes: fig|53408.12.peg.863 or fig|53408.12.peg.863

9. pyrimidine phosphatase, EC 3.1.3.-, 3.1.3.104
   H2O + 5-Amino-6--5-phosphoribitylaminouracil → Phosphate + 4--1-D-Ribitylamino-5-aminouracil  (cytosol_0)
   Genes: unknown gene

Subsystem: Riboflavin metabolism